Pyrimidine synthesis in Escherichia coli 5 2239
Subsystem of AGORA2 Escherichia coli 5 2239, a genome-scale metabolic model of Escherichia coli 5 2239, version 2.01. It holds 23 reactions and 22 genes.

reaction | equation | compartment | EC | gene rule | PMID
CBPS: Carbamoyl-Phosphate Synthase (Glutamine-Hydrolysing) | 2 ATP + L-glutamine + H2O + Bicarbonate → 2 ADP + Carbamoyl phosphate + L-glutamate + 2 H+ + phosphate | cytosol | 6.3.5.5 | 1005452.3.284_4.peg or 1005452.3.285_1.peg | -
ASPCT: aspartate carbamoyltransferase | L-aspartate + Carbamoyl phosphate → N-Carbamoyl-L-aspartate + H+ + phosphate | cytosol | 2.1.3.2 | 1005452.3.5304_5.peg | -
DHORTS: Dihydroorotase | (S)-dihydroorotate + H2O ⇌ N-Carbamoyl-L-aspartate + H+ | cytosol | 3.5.2.3 | 1005452.3.1688_6.peg | -
CTPS2: CTP Synthase (Glutamine) | ATP + L-glutamine + H2O + UTP → ADP + CTP + L-glutamate + 2 H+ + phosphate | cytosol | 6.3.4.2 | 1005452.3.3669_19.peg | -
DHORD2: dihydoorotic acid dehydrogenase (quinone8) | (S)-dihydroorotate + Ubiquinone-8 → Orotate + Ubiquinol-8 | cytosol | 1.3.5.2 | 1005452.3.1366_12.peg | -
OROTPT: Orotidine-5-phosphate pyrophosphate phosphoribosyltransferase | Orotate + 5-Phospho-alpha-D-ribose 1-diphosphate → Orotidine 5-phosphate + Diphosphate | cytosol | 2.4.2.10 | 1005452.3.4607_13.peg | -
OMPDC: Orotidine-5-Phosphate Decarboxylase | H+ + Orotidine 5-phosphate → CO2 + UMP | cytosol | 4.1.1.23 | 1005452.3.2057_14.peg | -
DHORD5: dihydroorotic acid (menaquinone-8) | (S)-dihydroorotate + Menaquinone 8 → Menaquinol 8 + Orotate | cytosol | 1.3.5.2 | 1005452.3.1366_12.peg | -
URIK1: Uridine Kinase (ATP:Uridine) | ATP + Uridine → ADP + H+ + UMP | cytosol | 2.7.1.213, 2.7.1.48 | BD27_RS15715 or WP_001295424.1 or (WP_000808389.1 or BD27_RS19530) | -
URIK10: cytidine kinase (dCTP:Cytidine) | Cytidine + dCTP → CMP + dCDP + H+ | cytosol | 2.7.1.48 | BD27_RS15715 or (BD27_RS19530 or WP_000808389.1) | -
URIK11: cytidine kinase (dUTP:Cytidine) | Cytidine + dUTP → CMP + dUDP + H+ | cytosol | 2.7.1.48 | BD27_RS15715 or (WP_000808389.1 or BD27_RS19530) | -
URIK12: cytidine kinase (dATP:Cytidine) | Cytidine + dATP → CMP + dADP + H+ | cytosol | 2.7.1.48 | BD27_RS15715 or (WP_000808389.1 or BD27_RS19530) | -
URIK13: cytidine kinase (dGTP:Cytidine) | Cytidine + dGTP → CMP + dGDP + H+ | cytosol | 2.7.1.48 | BD27_RS15715 or (BD27_RS19530 or WP_000808389.1) | -
URIK14: cytidine kinase (dTTP:Cytidine) | Cytidine + dTTP → CMP + dTDP + H+ | cytosol | 2.7.1.48 | BD27_RS15715 or (WP_000808389.1 or BD27_RS19530) | -
URIK2: uridine kinase (GTP:Uridine) | GTP + Uridine → GDP + H+ + UMP | cytosol | 2.7.1.48 | BD27_RS15715 or WP_001295424.1 or (WP_000808389.1 or BD27_RS19530) | -
URIK3: uridine kinase (ITP:Uridine) | ITP(3-) + Uridine → H+ + IDP(3-) + UMP | cytosol | 2.7.1.48 | BD27_RS15715 or WP_001295424.1 or (WP_000808389.1 or BD27_RS19530) | -
URIK4: uridine kinase (UTP:Uridine) | Uridine + UTP → H+ + UDP + UMP | cytosol | 2.7.1.48 | BD27_RS15715 or (BD27_RS19530 or WP_000808389.1) | -
URIK5: uridine kinase (dCTP:Uridine) | dCTP + Uridine → dCDP + H+ + UMP | cytosol | 2.7.1.48 | BD27_RS15715 or (BD27_RS19530 or WP_000808389.1) | -
URIK6: uridine kinase (dUTP:Uridine) | dUTP + Uridine → dUDP + H+ + UMP | cytosol | 2.7.1.48 | BD27_RS15715 or (BD27_RS19530 or WP_000808389.1) | -
URIK7: uridine kinase (dATP:Uridine) | dATP + Uridine → dADP + H+ + UMP | cytosol | 2.7.1.48 | BD27_RS15715 or (WP_000808389.1 or BD27_RS19530) | -
URIK8: uridine kinase (dGTP:Uridine) | dGTP + Uridine → dGDP + H+ + UMP | cytosol | 2.7.1.48 | BD27_RS15715 or (BD27_RS19530 or WP_000808389.1) | -
URIK9: uridine kinase (dTTP:Uridine) | dTTP + Uridine → dTDP + H+ + UMP | cytosol | 2.7.1.48 | BD27_RS15715 or (BD27_RS19530 or WP_000808389.1) | -
YUMPS: yUMP synthetase | alpha-D-Ribose 5-phosphate + uracil ⇌ H2O + Pseudouridine 5-phosphate | cytosol | 4.2.1.70 | (BD27_RS17150 and BD27_RS21530) or (BD27_RS09690 and BD27_RS16490 and (WP_000846342.1 or BD27_RS09020) and (WP_000079092.1 or BD27_RS18530) and BD27_RS11045 and BD27_RS01645) | -

Genes: 1005452.3.5304_5.peg, 1005452.3.284_4.peg, 1005452.3.285_1.peg, 1005452.3.3669_19.peg, 1005452.3.1366_12.peg, 1005452.3.1688_6.peg, 1005452.3.2057_14.peg, 1005452.3.4607_13.peg, BD27_RS15715, WP_001295424.1, WP_000808389.1, BD27_RS19530, BD27_RS17150, BD27_RS21530, BD27_RS09690, BD27_RS16490, WP_000846342.1, BD27_RS09020, WP_000079092.1, BD27_RS18530, BD27_RS11045, BD27_RS01645